Glycine and Serine Metabolism in Lachnoanaerobaculum saburreum DNF00896
Subsystem of EMBL GEMs Lachnoanaerobaculum saburreum DNF00896, a genome-scale metabolic model of Lachnoanaerobaculum saburreum DNF00896. It holds 8 reactions and 9 genes.
The model file names no subsystems; reactions are grouped by the subsystem or pathway that their identifiers have in BiGG, VMH, KEGG or MetaCyc, so a group may be only a fragment of its pathway.

1. Glycerate kinase, EC 2.7.1.31
   ATP + (R)-Glycerate => D-Glycerate 2-phosphate + ADP + H+  (cytosol)
   Genes: WP_060931731.1

2. Phosphoglycerate dehydrogenase, EC 1.1.1.95
   3-Phospho-D-glycerate + NAD+ => 3-Phosphohydroxypyruvate + H+ + NADH  (cytosol)
   Genes: WP_060931146.1

3. Phosphoserine transaminase, EC 2.6.1.52
   3-Phosphohydroxypyruvate + L-Glutamate => 2-Oxoglutarate + O-Phospho-L-serine  (cytosol)
   Genes: WP_060931147.1

4. Phosphoserine phosphatase (L-serine), EC 3.1.3.3
   H2O + O-Phospho-L-serine => Phosphate + L-Serine  (cytosol)
   Genes: WP_060930294.1

5. Glycine hydroxymethyltransferase, reversible, EC 2.1.2.1
   L-Serine + 5,6,7,8-Tetrahydrofolate <=> Glycine + H2O + 5,10-Methylenetetrahydrofolate  (cytosol)
   Genes: WP_060930327.1

6. Glycine C-acetyltransferase, EC 2.3.1.37
   Acetyl-CoA + Glycine <=> L-2-Amino-3-oxobutanoate + CoA  (cytosol)

7. L-serine deaminase, EC 4.3.1.19
   L-Serine => Ammonium + Pyruvate  (cytosol)
   Genes: WP_009444553.1 or WP_009446517.1 or (WP_009445309.1 and WP_060931839.1)

8. D-serine deaminase, EC 4.3.1.18
   D-Serine => Ammonium + Pyruvate  (cytosol)